Glutathione metabolism in Leptospira interrogans serovar Icterohaemorrhagiae
Subsystem of 90062.4 (emmamglass/PATHGENN), a genome-scale metabolic model of Leptospira interrogans serovar Icterohaemorrhagiae. It holds 9 reactions and 12 genes.
The model file names no subsystems; reactions are grouped by the subsystem or pathway that their identifiers have in BiGG, VMH, KEGG or MetaCyc, so a group may be only a fragment of its pathway.
Identifiers like lil:LA_2105 are KEGG genes, often of other species, which seem to stand in for this genome's matching genes.

reaction | equation | compartment | EC | gene rule | PMID
rxn11997_c: (5-Glutamyl)-peptide:amino-acid 5-glutamyltransferase | R-S-Glutathione + H2O <=> R-S-Cysteinylglycine + L-Glutamate | cytosol | 2.3.2.2 | lil:LA_2105 | -
rxn27893_c: Gamma-Glutamylcysteine Synthetase | ATP + L-Glutamate + L-Cysteine => gamma-Glutamylcysteine + ADP + Phosphate + H+ | cytosol | 6.3.2.2 | lil:LA_2106 or hcv:FTV88_0636 | -
rxn33431_c: Glutathione Gamma-Glutamylaminopeptidase | H2O + GSH <=> L-Glutamate + Cys-Gly | cytosol | 2.3.2.2, 3.4.19.13 | lil:LA_2105 | -
rxn32991_c: L-cysteinylglycine dipeptidase | Cys-Gly + H2O <=> L-Cysteine + Glycine | cytosol | 3.4.11.1, 3.4.11.2, 3.4.11.23 | lic:LIC_12591 or tav:G4V39_07670 or lic:LIC_10733 | -
rxn31689_c: Cytosol Aminopeptidase | R-S-Cysteinylglycine + H2O <=> Glycine + R-S-Alanine | cytosol | 3.4.11.1, 3.4.11.2, 3.4.11.23 | lic:LIC_12591 or tav:G4V39_07670 or lic:LIC_10733 | -
rxn05952_c: Glutathione:L-Amino-Acid 5-Glutamyltransferase | L-Amino acid + GSH <=> (5-L-Glutamyl)-L-amino acid + Cys-Gly | cytosol | 2.3.2.2 | lil:LA_2105 | -
rxn33806_c: Isocitrate Dehydrogenase (Nadp+) | NADP + Isocitrate => NADPH + CO2 + 2-Oxoglutarate | cytosol | 1.1.1.42 | lil:LA_4171 or lil:LA_4067 | -
rxn12049_c: S-adenosylmethioninamine:cadaverine 3-aminopropyltransferase | Cadaverine + S-Adenosylmethioninamine <=> Aminopropylcadaverine + H+ + 5-Methylthioadenosine | cytosol | 2.5.1.16 | lil:LB_311 or lis:LIL_10439 | -
rxn33349_c: GLUTATHIONE PEROXIDASE 6 | H2O2 + 2 GSH => 2 H2O + Oxidized glutathione | cytosol | 1.11.1.9 | lic:LIC_13442 or lil:LA_1007 | -